One subsystem of AGORA 1.03 Fusobacterium mortiferum ATCC 9817, a genome-scale metabolic model of Fusobacterium mortiferum ATCC 9817: 17 reactions and 15 genes.

- L-aspartate(1-) + ATP -> 4-Phospho-L-aspartate + ADP in the cytosol. aspartate kinase, irreversible, encoded by 469616.3.peg.194 or 469616.3.peg.49.
- L-Aspartate 4-semialdehyde + NADP+ + phosphate <-> 4-Phospho-L-aspartate + H+ + NADPH in the cytosol. aspartate-semialdehyde dehydrogenase (EC 1.2.1.11), encoded by 469616.3.peg.193.
- Choline sulfate + H2O -> Choline + H+ + sulfate in the cytosol. Choline sulfate sulfohydrolase (EC 3.1.6.6), encoded by 469616.3.peg.1041 or 469616.3.peg.504 or 469616.3.peg.804.
- L-homoserine + NAD+ <-> L-Aspartate 4-semialdehyde + H+ + NADH in the cytosol. homoserine dehydrogenase (NADH), no gene assigned.
- ATP + L-homoserine -> ADP + H+ + O-phosphonato-L-homoserine(2-) in the cytosol. homoserine kinase (EC 2.7.1.39), encoded by 469616.3.peg.1750 or 469616.3.peg.2455.
- H2O + O-phosphonato-L-homoserine(2-) -> phosphate + L-threonine in the cytosol. Threonine Synthase (EC 4.2.3.1), no gene assigned.
- L-threonine -> acetaldehyde + Glycine in the cytosol. Threonine aldolase, encoded by 469616.3.peg.2040.
- L-serine + 5,6,7,8-Tetrahydrofolate <-> Glycine + H2O + 5,10-Methylenetetrahydrofolate in the cytosol. Glycine Hydroxymethyltransferase, Reversible (EC 2.1.2.1), encoded by 469616.3.peg.581.
- NAD+ + L-threonine -> L-2-amino-3-oxobutanoic acid + H+ + NADH in the cytosol. L-threonine dehydrogenase (EC 1.1.1.103), no gene assigned.
- L-2-amino-3-oxobutanoic acid + H+ -> ammonioacetone + CO2 in the cytosol. L-2-amino-3-oxobutanoate decarboxylation (spontaneous) (EC 1.1.1.381), no gene assigned.
- ammonioacetone + H+ + NADH -> 1-Aminopropan-2-ol + NAD+ in the cytosol. aminopropanol dehydrogenase, no gene assigned.
- L-threonine -> 2-Oxobutanoate + Ammonium in the cytosol. L-Threonine Deaminase (EC 4.3.1.19), encoded by 469616.3.peg.914.
- 3-Phospho-D-glycerate + NAD+ <-> 3-phosphonatooxypyruvate(3-) + H+ + NADH in the cytosol. 3-Phospho-D-glycerateNAD+ 2-oxidoreductase, encoded by 469616.3.peg.736.
- 3-phosphonatooxypyruvate(3-) + L-glutamate(1-) -> 2-Oxoglutarate + O-Phospho-L-serine in the cytosol. Phosphoserine Transaminase (EC 2.6.1.52), no gene assigned.
- H2O + O-Phospho-L-serine -> phosphate + L-serine in the cytosol. Phosphoserine Phosphatase (L-Serine) (EC 3.1.3.3), encoded by 469616.3.peg.753.
- pyruvate + L-serine <-> L-alanine + 3-hydroxypyruvate in the cytosol. serine-pyruvate aminotransferase (EC 2.6.1.51), encoded by 469616.3.peg.658.
- D-serine -> Ammonium + pyruvate in the cytosol. d_Serine deaminase (EC 4.3.1.18), encoded by 469616.3.peg.2174.

Genes: 469616.3.peg.193, 469616.3.peg.194, 469616.3.peg.49, 469616.3.peg.1041, 469616.3.peg.504, 469616.3.peg.804, 469616.3.peg.581, 469616.3.peg.1750, 469616.3.peg.2455, 469616.3.peg.736, 469616.3.peg.753, 469616.3.peg.2174, 469616.3.peg.658, 469616.3.peg.2040, 469616.3.peg.914

Subsystem: Glycine, serine, alanine, and threonine metabolism